Pathway: 2-Oxocarboxylic acid metabolism - Coxiella endosymbiont of Amblyomma americanum
KEGG pathway cea01210
Organism: Coxiella endosymbiont of Amblyomma americanum (Prokaryotes > Bacteria > other Gammaproteobacteria > Coxiella)
Genes are placed on KEGG's reference pathway by orthology. The organism may not use every step.
Class: Pathway map

Citrate cycle, first carbon oxidation, oxaloacetate => 2-oxoglutarate (module M00010, complete in this genome)
(1) Oxaloacetate + Acetyl-CoA => Citrate. Citrate + CoA <=> Acetyl-CoA + H2O + Oxaloacetate (R00351, EC 2.3.3.1). Catalysed by citrate synthase: gltA (Z664_00810).
(2) Citrate => Isocitrate. Citrate <=> cis-Aconitate + H2O (R01325, EC 4.2.1.3). Catalysed by aconitate hydratase A / 2-methylisocitrate dehydratase: Z664_00365. Then: Isocitrate <=> cis-Aconitate + H2O (R01900, EC 4.2.1.3). Catalysed by aconitate hydratase A / 2-methylisocitrate dehydratase: Z664_00365. Alternatively: Citrate <=> Isocitrate (R01324, EC 4.2.1.3). Catalysed by aconitate hydratase A / 2-methylisocitrate dehydratase: Z664_00365.
(3) Isocitrate => 2-Oxoglutarate. Isocitrate + NADP+ <=> Oxalosuccinate + NADPH + H+ (R01899, EC 1.1.1.42). Catalysed by isocitrate dehydrogenase: Z664_02745. Then: Oxalosuccinate <=> 2-Oxoglutarate + CO2 (R00268, EC 1.1.1.42). Catalysed by isocitrate dehydrogenase: Z664_02745. Alternatively: Isocitrate + NADP+ <=> 2-Oxoglutarate + CO2 + NADPH + H+ (R00267, EC 1.1.1.42). Catalysed by isocitrate dehydrogenase: Z664_02745.

Further reactions
- L-Aspartate => 4-Phospho-L-aspartate. ATP + L-Aspartate <=> ADP + 4-Phospho-L-aspartate (R00480, EC 2.7.2.4). Catalysed by aspartate kinase: Z664_02460.
- 4-Phospho-L-aspartate => L-Aspartate 4-semialdehyde. L-Aspartate 4-semialdehyde + Orthophosphate + NADP+ <=> 4-Phospho-L-aspartate + NADPH + H+ (R02291, EC 1.2.1.11). Catalysed by aspartate-semialdehyde dehydrogenase: Z664_02395.
- Links 2-Oxoglutarate + L-Phenylalanine and L-Glutamate + Phenylpyruvate. L-Phenylalanine + 2-Oxoglutarate <=> Phenylpyruvate + L-Glutamate (R00694, EC 2.6.1.1). Catalysed by aspartate aminotransferase: Z664_03005.
- Links 2-Oxoglutarate + L-Tyrosine and L-Glutamate + 3-(4-Hydroxyphenyl)pyruvate. L-Tyrosine + 2-Oxoglutarate <=> 3-(4-Hydroxyphenyl)pyruvate + L-Glutamate (R00734, EC 2.6.1.1). Catalysed by aspartate aminotransferase: Z664_03005.
- 2-Oxoglutarate => Succinyl-CoA. 2-Oxoglutarate + CoA + NAD+ <=> Succinyl-CoA + CO2 + NADH + H+ (R08549, EC 1.2.1.105). Catalysed by 2-oxoglutarate dehydrogenase E1 component: sucA (Z664_00835); 2-oxoglutarate dehydrogenase E2 component (dihydrolipoamide succinyltransferase): Z664_00840.
- 2-Oxoadipate => Glutaryl-CoA. 2-Oxoadipate + CoA + NAD+ <=> Glutaryl-CoA + CO2 + NADH + H+ (R01933, EC 1.2.1.-). Catalysed by 2-oxoglutarate dehydrogenase E2 component (dihydrolipoamide succinyltransferase): Z664_00840.
- Pyruvate => Acetyl-CoA. Pyruvate + CoA + NAD+ <=> Acetyl-CoA + CO2 + NADH + H+ (R00209, EC 1.2.1.104). Catalysed by pyruvate dehydrogenase E1 component: aceE (Z664_02030); pyruvate dehydrogenase E2 component (dihydrolipoyllysine-residue acetyltransferase): Z664_02035.
- 3-Methyl-2-oxobutanoic acid => 2-Methylpropanoyl-CoA. 3-Methyl-2-oxobutanoic acid + CoA + NAD+ <=> 2-Methylpropanoyl-CoA + CO2 + NADH + H+ (R01210, EC 1.2.1.25). Catalysed by 2-oxoisovalerate dehydrogenase E1 component subunit alpha: Z664_00965; 2-oxoisovalerate dehydrogenase E1 component subunit beta: Z664_00960; 2-oxoisovalerate dehydrogenase E2 component (dihydrolipoyl transacylase): Z664_00955.
- (S)-3-Methyl-2-oxopentanoic acid => (S)-2-Methylbutanoyl-CoA. (S)-3-Methyl-2-oxopentanoic acid + CoA + NAD+ <=> (S)-2-Methylbutanoyl-CoA + CO2 + NADH + H+ (R03171, EC 1.2.1.25). Catalysed by 2-oxoisovalerate dehydrogenase E1 component subunit alpha: Z664_00965; 2-oxoisovalerate dehydrogenase E1 component subunit beta: Z664_00960; 2-oxoisovalerate dehydrogenase E2 component (dihydrolipoyl transacylase): Z664_00955.
- Oxaloacetate <=> L-Aspartate. L-Aspartate + 2-Oxoglutarate <=> Oxaloacetate + L-Glutamate (R00355, EC 2.6.1.1). Catalysed by aspartate aminotransferase: Z664_03005.
- 4-Methyl-2-oxopentanoate => 3-Methylbutanoyl-CoA. 4-Methyl-2-oxopentanoate + CoA + NAD+ <=> 3-Methylbutanoyl-CoA + CO2 + NADH + H+ (R01651, EC 1.2.1.25). Catalysed by 2-oxoisovalerate dehydrogenase E1 component subunit alpha: Z664_00965; 2-oxoisovalerate dehydrogenase E1 component subunit beta: Z664_00960; 2-oxoisovalerate dehydrogenase E2 component (dihydrolipoyl transacylase): Z664_00955.

Modules complete in this genome
- Citrate cycle, first carbon oxidation, oxaloacetate => 2-oxoglutarate (M00010)
